Gut microbiome atlas model msp_1458: genome-scale metabolic model of [Christensenellaceae] bacterium Phil10 (metagenomic species pangenome msp_1458)
An automatically built model of a metagenomic species pangenome from the Human Gut Microbiome Atlas. It has no gene rules.

The model has 1197 reactions, 1248 metabolites and 0 genes. Metabolites by compartment: cytosol 1111, boundary 136, extracellularC 1.
The model file names no subsystems; reactions are grouped by the subsystem or pathway that their identifiers have in BiGG, VMH, KEGG or MetaCyc, so a group may be only a fragment of its pathway.

Subsystems (reactions, genes):
- Reactions with no subsystem: 339, 0
- Transport: 147, 0
- Exchange and demand reactions: 128, 0
- Purine metabolism: 44, 0
- Cysteine and methionine metabolism: 26, 0
- Pyrimidine metabolism: 24, 0
- Glycolysis / Gluconeogenesis: 19, 0
- Galactose metabolism: 18, 0
- Aminoacyl-tRNA biosynthesis: 18, 0
- One carbon pool by folate: 15, 0
- Arginine and proline metabolism: 14, 0
- Terpenoid backbone biosynthesis: 14, 0
- Starch and sucrose metabolism: 13, 0
- Glycine, serine and threonine metabolism: 13, 0
- Lysine biosynthesis: 13, 0
- Porphyrin and chlorophyll metabolism: 12, 0
- Nicotinate and nicotinamide metabolism: 12, 0
- Pentose phosphate pathway: 12, 0
- Phenylalanine, tyrosine and tryptophan biosynthesis: 11, 0
- Pantothenate and CoA biosynthesis: 10, 0
- Amino sugar and nucleotide sugar metabolism: 10, 0
- Alanine, aspartate and glutamate metabolism: 10, 0
- Fatty acid biosynthesis: 10, 0
- Glycerolipid metabolism: 10, 0
- Citrate cycle (TCA cycle): 9, 0
- Thiamine metabolism: 9, 0
- Butanoate metabolism: 9, 0
- Pyruvate metabolism: 8, 0
- Glycerophospholipid metabolism: 8, 0
- Benzoate degradation: 8, 0
- Peptidoglycan biosynthesis: 8, 0
- Drug metabolism - other enzymes: 8, 0
- Phenylalanine metabolism: 7, 0
- Fructose and mannose metabolism: 7, 0
- Riboflavin metabolism: 5, 0
- Pentose and glucuronate interconversions: 5, 0
- Glyoxylate and dicarboxylate metabolism: 5, 0
- Sulfur metabolism: 5, 0
- Histidine metabolism: 5, 0
- Dioxin degradation: 5, 0
- Steroid hormone biosynthesis: 5, 0
- Selenocompound metabolism: 5, 0
- Chloroalkane and chloroalkene degradation: 5, 0
- Chlorocyclohexane and chlorobenzene degradation: 5, 0
- Taurine and hypotaurine metabolism: 4, 0
- Glutathione metabolism: 4, 0
- Propanoate metabolism: 4, 0
- Folate biosynthesis: 4, 0
- Tryptophan metabolism: 4, 0
- Valine, leucine and isoleucine biosynthesis: 4, 0
- Valine, leucine and isoleucine degradation: 4, 0
- Cyanoamino acid metabolism: 4, 0
- Sphingolipid metabolism: 4, 0
- Primary bile acid biosynthesis: 4, 0
- Methane metabolism: 3, 0
- Vitamin B6 metabolism: 3, 0
- D-Glutamine and D-glutamate metabolism: 3, 0
- Nitrogen metabolism: 3, 0
- Inositol phosphate metabolism: 3, 0
- Drug metabolism - cytochrome P450: 3, 0
- C5-Branched dibasic acid metabolism: 2, 0
- Streptomycin biosynthesis: 2, 0
- D-Alanine metabolism: 2, 0
- Synthesis and degradation of ketone bodies: 2, 0
- Lysine degradation: 2, 0
- Ubiquinone and other terpenoid-quinone biosynthesis: 2, 0
- Carbon fixation in photosynthetic organisms: 2, 0
- L-idonate degradation: 2, 0
- Retinol metabolism: 2, 0
- Tyrosine metabolism: 2, 0
- Biotin metabolism: 2, 0
- Naphthalene degradation: 2, 0
- Fatty Acid Degradation: 2, 0
- Lipoic acid metabolism: 2, 0
- (aminomethyl)phosphonate degradation: 1, 0
- pyruvate fermentation to acetate and lactate I: 1, 0
- superoxide radicals degradation: 1, 0
- Carbon fixation pathways in prokaryotes: 1, 0
- S-methyl-5-thio-alpha-D-ribose 1-phosphate degradation II: 1, 0
- beta-alanine biosynthesis II: 1, 0
- Toluene degradation: 1, 0
- sedoheptulose bisphosphate bypass: 1, 0
- L-lysine biosynthesis I: 1, 0
- Aminobenzoate degradation: 1, 0
- Lipopolysaccharide biosynthesis: 1, 0
- superpathway of seleno-compound metabolism: 1, 0
- arachidonate metabolites biosynthesis: 1, 0
- D-Arginine and D-ornithine metabolism: 1, 0
- lactose degradation II: 1, 0
- Phenylpropanoid biosynthesis: 1, 0
- Styrene degradation: 1, 0
- Ethylbenzene degradation: 1, 0
- poly(ribitol phosphate) wall teichoic acid biosynthesis I (B. subtilis): 1, 0
- Xylene degradation: 1, 0
- Biosynthesis of ansamycins: 1, 0
- Metabolism of xenobiotics by cytochrome P450: 1, 0
- long-chain fatty acid activation: 1, 0
- S-adenosyl-L-methionine cycle I: 1, 0
- Ether lipid metabolism: 1, 0
- Glycosphingolipid biosynthesis - ganglio series: 1, 0
- Penicillin and cephalosporin biosynthesis: 1, 0
- UREA CYCLE: 1, 0
- Ascorbate and aldarate metabolism: 1, 0
- Biosynthesis of unsaturated fatty acids: 1, 0
- superpathway of cytosolic glycolysis (plants), pyruvate dehydrogenase and TCA cycle: 1, 0
- superpathway of phospholipid biosynthesis I (bacteria): 1, 0
- Flavone and flavonol biosynthesis: 1, 0
- Arachidonic acid metabolism: 1, 0
- sulfide oxidation III (persulfide dioxygenase): 1, 0
- ketogluconate metabolism: 1, 0
- ATP biosynthesis: 1, 0
- L-leucine degradation I: 1, 0

Biomass reaction Biomass_Bacteria: 54.613 H2O + 59.98 ATP + 0.001787 NAD + 4.5e-05 NADH + 0.000335 NADPH + 0.000112 NADP + 0.000168 CoA + 0.01128 NH3 + 0.000223 FAD + 0.000223 Pyridoxal phosphate + 0.000223 S-Adenosyl-L-methionine + 0.000279 Acetyl-CoA + 0.2557 L-Glutamate + 0.000223 Heme + 0.003008 Mn2+ + 0.5953 Glycine + 0.003008 Zn2+ + 0.4991 L-Alanine + 0.2091 GTP + 0.3334 L-Lysine + 0.2342 L-Aspartate + 0.000223 GSH + 0.00376 Sulfate + 0.2874 L-Arginine + 0.1298 CTP + 0.2557 L-Glutamine + 0.2097 L-Serine + 0.000223 TPP + 0.003008 Cu2+ + 0.1493 L-Methionine + 0.1401 UTP + 0.004512 Ca2+ + 0.05523 L-Tryptophan + 0.18 L-Phenylalanine + 0.134 L-Tyrosine + 3.1e-05 Malonyl-CoA + 9.8e-05 Succinyl-CoA + 0.08899 L-Cysteine + 0.000223 Tetrahydrofolate + 0.004512 Cl- + 0.4378 L-Leucine + 0.02481 dATP + 0.03327 Putrescine + 0.0921 L-Histidine + 0.000223 5-10-Methylenetetrahydrofolate + 0.2148 L-Proline + 0.2342 L-Asparagine + 0.003008 Co2+ + 0.4119 L-Valine + 0.2465 L-Threonine + 0.000223 10-Formyltetrahydrofolate + 0.000223 Chorismate + 0.000223 Riboflavin + 0.02561 dGTP + 0.007519 Mg + 0.006744 Spermidine + 0.2823 L-Isoleucine + 0.000223 5-Methyltetrahydrofolate + 0.02561 dCTP + 0.02481 TTP + 0.000223 Siroheme + 5.5e-05 Bactoprenyl diphosphate + 0.006767 Fe2+ + 0.006767 fe3 + 0.001345 two linked disacharide tripeptide murein units (uncrosslinked, middle of chain) + 0.000605 two disacharide linked murein units, tripeptide crosslinked tetrapeptide (A2pm->D-ala) (middle of chain) + 0.005381 two linked disacharide tetrapeptide murein units (uncrosslinked, middle of chain) + 0.005448 two disacharide linked murein units, tetrapeptide corsslinked tetrapeptide (A2pm->D-ala) (middle of chain) + 0.000673 three disacharide linked murein units (tetrapeptide crosslinked tetrapeptide (A2pm->D-ala) & tetrapeptide corsslinked tetrapeptide (A2pm->D-ala)) (middle of chain) => 59.81 ADP + 58.8062 Phosphate + 0.7498 PPi + 59.81 H+ + Biomass